1263757.3 (emmamglass/Bacterial_Pathogens_GENRE_Database): Thiamine metabolism
Organism: Mycoplasmoides pneumoniae 54524
3 reactions and 3 genes.
The model file names no subsystems; reactions are grouped by the subsystem or pathway that their identifiers have in BiGG, VMH, KEGG or MetaCyc, so a group may be only a fragment of its pathway.
Identifiers like psuu:Psuf_007680 are KEGG genes, often of other species, which seem to stand in for this genome's matching genes.

1. Thiamin Diphosphate Phosphohydrolase, EC 3.6.1.15
   TPP + H2O ⇌ Phosphate + H+ + Thiamine phosphate  (cytosol)
   Genes: psuu:Psuf_007680 or mpn:MPN249

2. Rxnqt-4191.D, EC 3.1.3.-, 3.1.3.100, 3.1.3.2
   Thiamine phosphate + H2O → Thiamin + Phosphate + H+  (cytosol)
   Genes: psuu:Psuf_007680 or mpn:MPN249

3. ATP:thiamine phosphotransferase, EC 2.7.1.89
   ADP + Thiamine phosphate → ATP + Thiamin  (cytosol)
   Genes: mict:FIU95_11690

Genes: psuu:Psuf_007680, mpn:MPN249, mict:FIU95_11690